EMBL GEMs Slackia piriformis YIT 12062: Methylglyoxal Metabolism
Organism: Slackia piriformis YIT 12062
4 reactions and 4 genes.
The model file names no subsystems; reactions are grouped by the subsystem or pathway that their identifiers have in BiGG, VMH, KEGG or MetaCyc, so a group may be only a fragment of its pathway.

1. Methylglyoxal synthase, EC 4.2.3.3
   Dihydroxyacetone phosphate → Methylglyoxal + Phosphate  (cytosol)
   Genes: HMPREF9451_RS03605 [WP_009138949_1] (can also be spontaneous)

2. Aldose reductase (methylglyoxal), EC 1.1.1.-
   H+ + Methylglyoxal + NADPH → Acetol + NADP+  (cytosol)
   Genes: HMPREF9451_RS06575 [WP_009139522_1]

3. Lactoylglutathione lyase, EC 4.4.1.5
   Reduced glutathione + Methylglyoxal → (R)-S-Lactoylglutathione  (cytosol)
   Genes: HMPREF9451_RS08610 [WP_009139907_1]

4. Hydroxyacylglutathione hydrolase, EC 3.1.2.6
   H2O + (R)-S-Lactoylglutathione → Reduced glutathione + H+ + D-Lactate  (cytosol)
   Genes: HMPREF9451_RS06975 [WP_009139599_1]

Genes: HMPREF9451_RS06575, HMPREF9451_RS06975, HMPREF9451_RS08610, HMPREF9451_RS03605